One subsystem of AGORA2 Escherichia coli KTE112, a genome-scale metabolic model of Escherichia coli KTE112, version 2.01: 6 reactions and 7 genes.

reaction | equation | compartment | EC | gene rule | PMID
4 hydroxybenzoate carboxy lyase phenol forming | 4-hydroxybenzoate + proton <=> Carbon dioxide + Phenol | cytosol | - | WIC_RS02245 | -
4-Nitrophenyl phosphate phosphohydrolase | 4-nitrophenyl phosphate(2-) + Water => proton + hydrogenphosphate + 4-Hydroxynitrobenzene, p-Nitrophenol | cytosol | 3.1.3.1, 3.1.3.2, 3.1.3.41 | (WP_001624712.1 or WIC_RS22575) or WP_001626309.1 | -
ATP:anthranilate N-adenylyltransferase | anthranilate + ATP <=> N-Adenylylanthranilate + Diphosphate | cytosol | - | WIC_RS23680 | -
4-aminobenzoate,NADPH:oxygen oxidoreductase (1-hydroxylating, decarboxylating) | 4-Aminobenzoate + 2 proton + Nicotinamide adenine dinucleotide phosphate - reduced + O2 => 4-Aminophenol + Carbon dioxide + Water + Nicotinamide adenine dinucleotide phosphate | cytosol | - | WIC_RS01265 | -
4-aminobenzoate,NADH:oxygen oxidoreductase (1-hydroxylating, decarboxylating) | 4-Aminobenzoate + 2 proton + Nicotinamide adenine dinucleotide - reduced + O2 => 4-Aminophenol + Carbon dioxide + Water + Nicotinamide adenine dinucleotide | cytosol | - | WIC_RS01265 | -
Acylamide aminohydrolase | Benzamide + Water => benzoate + Ammonium | cytosol | 3.5.1.4 | WIC_RS23410 | -

Genes: WIC_RS02245, WP_001624712.1, WIC_RS22575, WP_001626309.1, WIC_RS23680, WIC_RS01265, WIC_RS23410

Subsystem: Aminobenzoate degradation